AGORA2 Helicobacter pylori GAM252T: Fatty acid synthesis
Organism: Helicobacter pylori GAM252T
99 reactions and 6 genes.
Reactions are grouped by the subsystem they have in other AGORA2 strains.

1. 2-methylpropionyl-ACPmalonyl-[acyl-carrier-protein] C-acyltransferase (decarboxylating), EC 2.3.1.41
   2-methylpropionyl-ACP,isobutyryl-ACP + H+ + Malonyl-[acyl-carrier protein] → 4-methyl-3-oxo-pentanoyl-ACP + acyl carrier protein + CO2  (cytoplasm)
   Genes: HMPREF1414_RS03545 and HMPREF1414_RS04340

2. 4-methyl-3-oxo-pentanoyl-ACPNADP+ oxidoreductase, EC 1.1.1.100
   4-methyl-3-oxo-pentanoyl-ACP + H+ + NADPH ⇌ 4-methyl-3-hydroxy-pentanoyl-ACP + NADP+  (cytoplasm)
   Genes: HMPREF1414_RS04350 or HMPREF1414_RS06795

3. 3-methylbutanoyl-ACPmalonyl-[acyl-carrier-protein] C-acyltransferase (decarboxylating), EC 2.3.1.41
   3-methylbutanoyl-ACP,isovaleryl-ACP + H+ + Malonyl-[acyl-carrier protein] → 5-methyl-3-oxo-hexanoyl-ACP + acyl carrier protein + CO2  (cytoplasm)
   Genes: HMPREF1414_RS03545 and HMPREF1414_RS04340

4. 5-methyl-3-oxo-hexanoyl-ACPNADP+ oxidoreductase, EC 1.1.1.100
   5-methyl-3-oxo-hexanoyl-ACP + H+ + NADPH ⇌ 5-methyl-3-hydroxy-hexanoyl-ACP + NADP+  (cytoplasm)
   Genes: HMPREF1414_RS04350 or HMPREF1414_RS06795

5. 5-methyl-3-hydroxy-hexanoyl-ACP hydro-lyase, EC 4.2.1.59
   5-methyl-3-hydroxy-hexanoyl-ACP → 5-methyl-trans-hex-2-enoyl-ACP + H2O  (cytoplasm)

6. 5-methyl-trans-hex-2-enoyl-ACPNAD+ oxidoreductase (A-specific), EC 1.3.1.9
   5-methyl-trans-hex-2-enoyl-ACP + H+ + NADH → 5-methyl-hexanoyl-ACP + NAD+  (cytoplasm)
   Genes: HMPREF1414_RS03580

7. 5-methyl-hexanoyl-ACPmalonyl-[acyl-carrier-protein] C-acyltransferase (decarboxylating), EC 2.3.1.41
   5-methyl-hexanoyl-ACP + H+ + Malonyl-[acyl-carrier protein] → 7-methyl-3-oxo-octanoyl-ACP + acyl carrier protein + CO2  (cytoplasm)
   Genes: HMPREF1414_RS04340 and HMPREF1414_RS03545

8. 7-methyl-3-oxo-octanoyl-ACPNADP+ oxidoreductase, EC 1.1.1.100
   7-methyl-3-oxo-octanoyl-ACP + H+ + NADPH ⇌ 7-methyl-3-hydroxy-octanoyl-ACP + NADP+  (cytoplasm)
   Genes: HMPREF1414_RS04350 or HMPREF1414_RS06795

9. 7-methyl-3-hydroxy-octanoyl-ACP hydro-lyase, EC 4.2.1.59
   7-methyl-3-hydroxy-octanoyl-ACP → 7-methyl-trans-oct-2-enoyl-ACP + H2O  (cytoplasm)

10. 7-methyl-trans-oct-2-enoyl-ACPNAD+ oxidoreductase (A-specific), EC 1.3.1.9
   7-methyl-trans-oct-2-enoyl-ACP + H+ + NADH → 7-methyl-octanoyl-ACP + NAD+  (cytoplasm)
   Genes: HMPREF1414_RS03580

11. 7-methyl-octanoyl-ACPmalonyl-[acyl-carrier-protein] C-acyltransferase (decarboxylating), EC 2.3.1.41
   7-methyl-octanoyl-ACP + H+ + Malonyl-[acyl-carrier protein] → 9-methyl-3-oxo-decanoyl-ACP + acyl carrier protein + CO2  (cytoplasm)
   Genes: HMPREF1414_RS03545 and HMPREF1414_RS04340

12. 9-methyl-3-oxo-decanoyl-ACPNADP+ oxidoreductase, EC 1.1.1.100
   9-methyl-3-oxo-decanoyl-ACP + H+ + NADPH ⇌ 9-methyl-3-hydroxy-decanoyl-ACP + NADP+  (cytoplasm)
   Genes: HMPREF1414_RS06795 or HMPREF1414_RS04350

13. 9-methyl-3-hydroxy-decanoyl-ACP hydro-lyase, EC 4.2.1.59
   9-methyl-3-hydroxy-decanoyl-ACP → 9-methyl-trans-dec-2-enoyl-ACP + H2O  (cytoplasm)

14. 9-methyl-trans-dec-2-enoyl-ACPNAD+ oxidoreductase (A-specific), EC 1.3.1.9
   9-methyl-trans-dec-2-enoyl-ACP + H+ + NADH → 9-methyl-decanoyl-ACP + NAD+  (cytoplasm)
   Genes: HMPREF1414_RS03580

15. 9-methyl-decanoyl-ACPmalonyl-[acyl-carrier-protein] C-acyltransferase (decarboxylating), EC 2.3.1.41
   9-methyl-decanoyl-ACP + H+ + Malonyl-[acyl-carrier protein] → 11-methyl-3-oxo-dodecanoyl-ACP + acyl carrier protein + CO2  (cytoplasm)
   Genes: HMPREF1414_RS03545 and HMPREF1414_RS04340

16. 11-methyl-3-oxo-dodecanoyl-ACPNADP+ oxidoreductase, EC 1.1.1.100
   11-methyl-3-oxo-dodecanoyl-ACP + H+ + NADPH ⇌ 11-methyl-3-hydroxy-dodecanoyl-ACP + NADP+  (cytoplasm)
   Genes: HMPREF1414_RS04350 or HMPREF1414_RS06795

17. 11-methyl-3-hydroxy-dodecanoyl-ACP hydro-lyase, EC 4.2.1.59
   11-methyl-3-hydroxy-dodecanoyl-ACP → 11-methyl-trans-dodec-2-enoyl-ACP + H2O  (cytoplasm)

18. 11-methyl-trans-dodec-2-enoyl-ACPNAD+ oxidoreductase (A-specific), EC 1.3.1.9
   11-methyl-trans-dodec-2-enoyl-ACP + H+ + NADH → 11-methyl-dodecanoyl-ACP + NAD+  (cytoplasm)
   Genes: HMPREF1414_RS03580

19. 11-methyl-dodecanoyl-ACPmalonyl-[acyl-carrier-protein] C-acyltransferase (decarboxylating), EC 2.3.1.41
   11-methyl-dodecanoyl-ACP + H+ + Malonyl-[acyl-carrier protein] → 13-methyl-3-oxo-tetra-decanoyl-ACP + acyl carrier protein + CO2  (cytoplasm)
   Genes: HMPREF1414_RS04340 and HMPREF1414_RS03545

20. 13-methyl-3-oxo-tetra-decanoyl-ACPNADP+ oxidoreductase, EC 1.1.1.100
   13-methyl-3-oxo-tetra-decanoyl-ACP + H+ + NADPH ⇌ 13-methyl-3-hydroxy-tetra-decanoyl-ACP + NADP+  (cytoplasm)
   Genes: HMPREF1414_RS04350 or HMPREF1414_RS06795

21. 13-methyl-3-hydroxy-tetra-decanoyl-ACP hydro-lyase, EC 4.2.1.59
   13-methyl-3-hydroxy-tetra-decanoyl-ACP → 13-methyl-trans-tetra-dec-2-enoyl-ACP + H2O  (cytoplasm)

22. 13-methyl-trans-tetra-dec-2-enoyl-ACPNAD+ oxidoreductase (A-specific), EC 1.3.1.9
   13-methyl-trans-tetra-dec-2-enoyl-ACP + H+ + NADH → 13-methyl-tetra-decanoyl-ACP + NAD+  (cytoplasm)
   Genes: HMPREF1414_RS03580

23. 13-methyl-tetra-decanoyl-ACPmalonyl-[acyl-carrier-protein] C-acyltransferase (decarboxylating), EC 2.3.1.41
   13-methyl-tetra-decanoyl-ACP + H+ + Malonyl-[acyl-carrier protein] → 15-methyl-3-oxo-hexa-decanoyl-ACP + acyl carrier protein + CO2  (cytoplasm)
   Genes: HMPREF1414_RS03545 and HMPREF1414_RS04340

24. 15-methyl-3-oxo-hexa-decanoyl-ACPNADP+ oxidoreductase, EC 1.1.1.100
   15-methyl-3-oxo-hexa-decanoyl-ACP + H+ + NADPH ⇌ 15-methyl-3-hydroxy-hexa-decanoyl-ACP + NADP+  (cytoplasm)
   Genes: HMPREF1414_RS04350 or HMPREF1414_RS06795

25. 15-methyl-3-hydroxy-hexa-decanoyl-ACP hydro-lyase, EC 4.2.1.59
   15-methyl-3-hydroxy-hexa-decanoyl-ACP → 15-methyl-trans-hexa-dec-2-enoyl-ACP + H2O  (cytoplasm)

26. 15-methyl-trans-hexa-dec-2-enoyl-ACPNAD+ oxidoreductase (A-specific), EC 1.3.1.9
   15-methyl-trans-hexa-dec-2-enoyl-ACP + H+ + NADH → 15-methyl-hexa-decanoyl-ACP + NAD+  (cytoplasm)
   Genes: HMPREF1414_RS03580

27. 4-methyl-3-oxo-hexanoyl-ACPmalonyl-[acyl-carrier-protein] C-acyltransferase (decarboxylating), EC 2.3.1.41
   2-methylbutanoyl-ACP,2-methylbutyryl-ACP + H+ + Malonyl-[acyl-carrier protein] → 4-methyl-3-oxo-hexanoyl-ACP + acyl carrier protein + CO2  (cytoplasm)
   Genes: HMPREF1414_RS04340 and HMPREF1414_RS03545

28. 4-methyl-3-oxo-hexanoyl-ACPNADP+ oxidoreductase, EC 1.1.1.100
   4-methyl-3-oxo-hexanoyl-ACP + H+ + NADPH ⇌ 4-methyl-3-hydroxy-hexanoyl-ACP + NADP+  (cytoplasm)
   Genes: HMPREF1414_RS04350 or HMPREF1414_RS06795

29. 4-methyl-3-hydroxy-hexanoyl-ACP hydro-lyase, EC 4.2.1.59
   4-methyl-3-hydroxy-hexanoyl-ACP → 4-methyl-trans-hex-2-enoyl-ACP + H2O  (cytoplasm)

30. 4-methyl-trans-hex-2-enoyl-ACPNAD+ oxidoreductase (A-specific), EC 1.3.1.9
   4-methyl-trans-hex-2-enoyl-ACP + H+ + NADH → 4-methyl-hexanoyl-ACP + NAD+  (cytoplasm)
   Genes: HMPREF1414_RS03580

31. 4-methyl-hexanoyl-ACPmalonyl-[acyl-carrier-protein] C-acyltransferase (decarboxylating), EC 2.3.1.41
   4-methyl-hexanoyl-ACP + H+ + Malonyl-[acyl-carrier protein] → 6-methyl-3-oxo-octanoyl-ACP + acyl carrier protein + CO2  (cytoplasm)
   Genes: HMPREF1414_RS03545 and HMPREF1414_RS04340

32. 6-methyl-3-oxo-octanoyl-ACPNADP+ oxidoreductase, EC 1.1.1.100
   6-methyl-3-oxo-octanoyl-ACP + H+ + NADPH ⇌ 6-methyl-3-hydroxy-octanoyl-ACP + NADP+  (cytoplasm)
   Genes: HMPREF1414_RS06795 or HMPREF1414_RS04350

33. 6-methyl-3-hydroxy-octanoyl-ACP hydro-lyase, EC 4.2.1.59
   6-methyl-3-hydroxy-octanoyl-ACP → 6-methyl-trans-oct-2-enoyl-ACP + H2O  (cytoplasm)

34. 6-methyl-trans-oct-2-enoyl-ACPNAD+ oxidoreductase (A-specific), EC 1.3.1.9
   6-methyl-trans-oct-2-enoyl-ACP + H+ + NADH → 6-methyl-octanoyl-ACP + NAD+  (cytoplasm)
   Genes: HMPREF1414_RS03580

35. 6-methyl-octanoyl-ACPmalonyl-[acyl-carrier-protein] C-acyltransferase (decarboxylating), EC 2.3.1.41
   6-methyl-octanoyl-ACP + H+ + Malonyl-[acyl-carrier protein] → 8-methyl-3-oxo-decanoyl-ACP + acyl carrier protein + CO2  (cytoplasm)
   Genes: HMPREF1414_RS04340 and HMPREF1414_RS03545

36. 8-methyl-3-oxo-decanoyl-ACPNADP+ oxidoreductase, EC 1.1.1.100
   8-methyl-3-oxo-decanoyl-ACP + H+ + NADPH ⇌ 8-methyl-3-hydroxy-decanoyl-ACP + NADP+  (cytoplasm)
   Genes: HMPREF1414_RS04350 or HMPREF1414_RS06795

37. 8-methyl-3-hydroxy-decanoyl-ACP hydro-lyase, EC 4.2.1.59
   8-methyl-3-hydroxy-decanoyl-ACP → 8-methyl-trans-dec-2-enoyl-ACP + H2O  (cytoplasm)

38. 8-methyl-trans-dec-2-enoyl-ACPNAD+ oxidoreductase (A-specific), EC 1.3.1.9
   8-methyl-trans-dec-2-enoyl-ACP + H+ + NADH → 8-methyl-decanoyl-ACP + NAD+  (cytoplasm)
   Genes: HMPREF1414_RS03580

39. 8-methyl-decanoyl-ACPmalonyl-[acyl-carrier-protein] C-acyltransferase (decarboxylating), EC 2.3.1.41
   8-methyl-decanoyl-ACP + H+ + Malonyl-[acyl-carrier protein] → 10-methyl-3-oxo-dodecanoyl-ACP + acyl carrier protein + CO2  (cytoplasm)
   Genes: HMPREF1414_RS03545 and HMPREF1414_RS04340

40. 10-methyl-3-oxo-dodecanoyl-ACPNADP+ oxidoreductase, EC 1.1.1.100
   10-methyl-3-oxo-dodecanoyl-ACP + H+ + NADPH ⇌ 10-methyl-3-hydroxy-dodecanoyl-ACP + NADP+  (cytoplasm)
   Genes: HMPREF1414_RS06795 or HMPREF1414_RS04350

41. 10-methyl-3-hydroxy-dodecanoyl-ACP hydro-lyase, EC 4.2.1.59
   10-methyl-3-hydroxy-dodecanoyl-ACP → 10-methyl-trans-dodec-2-enoyl-ACP + H2O  (cytoplasm)

42. 10-methyl-trans-dodec-2-enoyl-ACPNAD+ oxidoreductase (A-specific), EC 1.3.1.9
   10-methyl-trans-dodec-2-enoyl-ACP + H+ + NADH → 10-methyl-dodecanoyl-ACP + NAD+  (cytoplasm)
   Genes: HMPREF1414_RS03580

43. 10-methyl-dodecanoyl-ACPmalonyl-[acyl-carrier-protein] C-acyltransferase (decarboxylating), EC 2.3.1.41
   10-methyl-dodecanoyl-ACP + H+ + Malonyl-[acyl-carrier protein] → 12-methyl-3-oxo-tetra-decanoyl-ACP + acyl carrier protein + CO2  (cytoplasm)
   Genes: HMPREF1414_RS03545 and HMPREF1414_RS04340

44. 12-methyl-3-oxo-tetra-decanoyl-ACPNADP+ oxidoreductase, EC 1.1.1.100
   12-methyl-3-oxo-tetra-decanoyl-ACP + H+ + NADPH ⇌ 12-methyl-3-hydroxy-tetra-decanoyl-ACP + NADP+  (cytoplasm)
   Genes: HMPREF1414_RS06795 or HMPREF1414_RS04350

45. 12-methyl-3-hydroxy-tetra-decanoyl-ACP hydro-lyase, EC 4.2.1.59
   12-methyl-3-hydroxy-tetra-decanoyl-ACP → 12-methyl-trans-tetra-dec-2-enoyl-ACP + H2O  (cytoplasm)

46. 12-methyl-trans-tetra-dec-2-enoyl-ACPNAD+ oxidoreductase (A-specific), EC 1.3.1.9
   12-methyl-trans-tetra-dec-2-enoyl-ACP + H+ + NADH → 12-methyl-tetra-decanoyl-ACP + NAD+  (cytoplasm)
   Genes: HMPREF1414_RS03580

47. 12-methyl-tetra-decanoyl-ACPmalonyl-[acyl-carrier-protein] C-acyltransferase (decarboxylating), EC 2.3.1.41
   12-methyl-tetra-decanoyl-ACP + H+ + Malonyl-[acyl-carrier protein] → 14-methyl-3-oxo-hexa-decanoyl-ACP + acyl carrier protein + CO2  (cytoplasm)
   Genes: HMPREF1414_RS04340 and HMPREF1414_RS03545

48. 14-methyl-3-oxo-hexa-decanoyl-ACPNADP+ oxidoreductase, EC 1.1.1.100
   14-methyl-3-oxo-hexa-decanoyl-ACP + H+ + NADPH ⇌ 14-methyl-3-hydroxy-hexa-decanoyl-ACP + NADP+  (cytoplasm)
   Genes: HMPREF1414_RS04350 or HMPREF1414_RS06795

49. 14-methyl-3-hydroxy-hexa-decanoyl-ACP hydro-lyase, EC 4.2.1.59
   14-methyl-3-hydroxy-hexa-decanoyl-ACP → 14-methyl-trans-hexa-dec-2-enoyl-ACP + H2O  (cytoplasm)

50. 14-methyl-trans-hexa-dec-2-enoyl-ACPNAD+ oxidoreductase (A-specific), EC 1.3.1.9
   14-methyl-trans-hexa-dec-2-enoyl-ACP + H+ + NADH → 14-methyl-hexa-decanoyl-ACP + NAD+  (cytoplasm)
   Genes: HMPREF1414_RS03580

51. 10-methyl-trans-undec-2-enoyl-ACPNAD+ oxidoreductase (A-specific), EC 1.3.1.9
   10-methyl-trans-undec-2-enoyl-ACP + H+ + NADH → 10-methyl-undecanoyl-ACP + NAD+  (cytoplasm)
   Genes: HMPREF1414_RS03580

52. 10-methyl-undecanoyl-ACPmalonyl-[acyl-carrier-protein] C-acyltransferase (decarboxylating), EC 2.3.1.41
   10-methyl-undecanoyl-ACP + H+ + Malonyl-[acyl-carrier protein] → 12-methyl-3-oxo-tridecanoyl-ACP + acyl carrier protein + CO2  (cytoplasm)
   Genes: HMPREF1414_RS04340 and HMPREF1414_RS03545

53. 12-methyl-3-oxo-tridecanoyl-ACPNADP+ oxidoreductase, EC 1.1.1.100
   12-methyl-3-oxo-tridecanoyl-ACP + H+ + NADPH ⇌ 12-methyl-3-hydroxy-tridecanoyl-ACP + NADP+  (cytoplasm)
   Genes: HMPREF1414_RS04350 or HMPREF1414_RS06795

54. 12-methyl-trans-tridec-2-enoyl-ACPNAD+ oxidoreductase (A-specific), EC 1.3.1.9
   12-methyl-trans-tridec-2-enoyl-ACP + H+ + NADH → 12-methyl-tridecanoyl-ACP + NAD+  (cytoplasm)
   Genes: HMPREF1414_RS03580

55. 12-methyl-tridecanoyl-ACPmalonyl-[acyl-carrier-protein] C-acyltransferase (decarboxylating), EC 2.3.1.41
   12-methyl-tridecanoyl-ACP + H+ + Malonyl-[acyl-carrier protein] → 14-methyl-3-oxo-pentadecanoyl-ACP + acyl carrier protein + CO2  (cytoplasm)
   Genes: HMPREF1414_RS03545 and HMPREF1414_RS04340

56. 14-methyl-3-oxo-pentadecanoyl-ACPNADP+ oxidoreductase, EC 1.1.1.100
   14-methyl-3-oxo-pentadecanoyl-ACP + H+ + NADPH ⇌ 14-methyl-3-hydroxy-pentadecanoyl-ACP + NADP+  (cytoplasm)
   Genes: HMPREF1414_RS06795 or HMPREF1414_RS04350

57. 14-methyl-trans-pentadec-2-enoyl-ACPNAD+ oxidoreductase (A-specific), EC 1.3.1.9
   14-methyl-trans-pentadec-2-enoyl-ACP + H+ + NADH → 14-methyl-pentadecanoyl-ACP + NAD+  (cytoplasm)
   Genes: HMPREF1414_RS03580

58. 4-methyl-trans-pent-2-enoyl-ACPNAD+ oxidoreductase (A-specific), EC 1.3.1.9
   4-methyl-trans-pent-2-enoyl-ACP + H+ + NADH → 4-methyl-pentanoyl-ACP + NAD+  (cytoplasm)
   Genes: HMPREF1414_RS03580

59. 4-methyl-pentanoyl-ACPmalonyl-[acyl-carrier-protein] C-acyltransferase (decarboxylating), EC 2.3.1.41
   4-methyl-pentanoyl-ACP + H+ + Malonyl-[acyl-carrier protein] → 6-methyl-3-oxo-heptanoyl-ACP + acyl carrier protein + CO2  (cytoplasm)
   Genes: HMPREF1414_RS03545 and HMPREF1414_RS04340

60. 6-methyl-3-oxo-heptanoyl-ACPNADP+ oxidoreductase, EC 1.1.1.100
   6-methyl-3-oxo-heptanoyl-ACP + H+ + NADPH ⇌ 6-methyl-3-hydroxy-heptanoyl-ACP + NADP+  (cytoplasm)
   Genes: HMPREF1414_RS04350 or HMPREF1414_RS06795

61. 6-methyl-trans-hept-2-enoyl-ACPNAD+ oxidoreductase (A-specific), EC 1.3.1.9
   6-methyl-trans-hept-2-enoyl-ACP + H+ + NADH → 6-methyl-heptanoyl-ACP + NAD+  (cytoplasm)
   Genes: HMPREF1414_RS03580

62. 6-methyl-heptanoyl-ACPmalonyl-[acyl-carrier-protein] C-acyltransferase (decarboxylating), EC 2.3.1.41
   6-methyl-heptanoyl-ACP + H+ + Malonyl-[acyl-carrier protein] → 8-methyl-3-oxo-nonanoyl-ACP + acyl carrier protein + CO2  (cytoplasm)
   Genes: HMPREF1414_RS04340 and HMPREF1414_RS03545

63. 8-methyl-3-oxo-nonanoyl-ACPNADP+ oxidoreductase, EC 1.1.1.100
   8-methyl-3-oxo-nonanoyl-ACP + H+ + NADPH ⇌ 8-methyl-3-hydroxy-nonanoyl-ACP + NADP+  (cytoplasm)
   Genes: HMPREF1414_RS06795 or HMPREF1414_RS04350

64. 8-methyl-trans-non-2-enoyl-ACPNAD+ oxidoreductase (A-specific), EC 1.3.1.9
   8-methyl-trans-non-2-enoyl-ACP + H+ + NADH → 8-methyl-nonanoyl-ACP + NAD+  (cytoplasm)
   Genes: HMPREF1414_RS03580

65. 8-methyl-nonanoyl-ACPmalonyl-[acyl-carrier-protein] C-acyltransferase (decarboxylating), EC 2.3.1.41
   8-methyl-nonanoyl-ACP + H+ + Malonyl-[acyl-carrier protein] → 10-methyl-3-oxo-undecanoyl-ACP + acyl carrier protein + CO2  (cytoplasm)
   Genes: HMPREF1414_RS04340 and HMPREF1414_RS03545

66. 10-methyl-3-oxo-undecanoyl-ACPNADP+ oxidoreductase, EC 1.1.1.100
   10-methyl-3-oxo-undecanoyl-ACP + H+ + NADPH ⇌ 10-methyl-3-hydroxy-undecanoyl-ACP + NADP+  (cytoplasm)
   Genes: HMPREF1414_RS06795 or HMPREF1414_RS04350

67. beta-ketoacyl-ACP synthase, EC 2.3.1.41
   Acetyl-ACP + H+ + Malonyl-[acyl-carrier protein] → acyl carrier protein + Acetoacetyl-ACP + CO2  (cytoplasm)
   Genes: HMPREF1414_RS03545 and HMPREF1414_RS04340

68. 3-oxoacyl-[acyl-carrier-protein] reductase (n-C4:0), EC 1.1.1.100
   Acetoacetyl-ACP + H+ + NADPH ⇌ (3R)-3-Hydroxyacyl-[acyl-carrier protein] + NADP+  (cytoplasm)
   Genes: HMPREF1414_RS04350 or HMPREF1414_RS06795 or WP_001160858.1

69. 3-hydroxyacyl-[acyl-carrier-protein] dehydratase (n-C4:0), EC 4.2.1.59
   (3R)-3-Hydroxyacyl-[acyl-carrier protein] → But-2-enoyl-[acyl-carrier protein] + H2O  (cytoplasm)

70. enoyl-[acyl-carrier-protein] reductase (NADH) (n-C4:0), EC 1.3.1.9
   But-2-enoyl-[acyl-carrier protein] + H+ + NADH → Butyryl-ACP (n-C4:0ACP) + NAD+  (cytoplasm)
   Genes: HMPREF1414_RS03580

71. 3-oxoacyl-[acyl-carrier-protein] synthase (n-C6:0), EC 2.3.1.41
   Butyryl-ACP (n-C4:0ACP) + H+ + Malonyl-[acyl-carrier protein] → 3-Oxohexanoyl-[acyl-carrier protein] + acyl carrier protein + CO2  (cytoplasm)
   Genes: HMPREF1414_RS03545 and HMPREF1414_RS04340

72. 3-oxoacyl-[acyl-carrier-protein] reductase (n-C6:0), EC 1.1.1.100
   3-Oxohexanoyl-[acyl-carrier protein] + H+ + NADPH ⇌ (R)-3-Hydroxyhexanoyl-[acyl-carrier protein] + NADP+  (cytoplasm)
   Genes: HMPREF1414_RS04350 or HMPREF1414_RS06795 or WP_001160858.1

73. 3-hydroxyacyl-[acyl-carrier-protein] dehydratase (n-C6:0), EC 4.2.1.59
   (R)-3-Hydroxyhexanoyl-[acyl-carrier protein] → H2O + trans-Hex-2-enoyl-[acyl-carrier protein]  (cytoplasm)

74. enoyl-[acyl-carrier-protein] reductase (NADH) (n-C6:0), EC 1.3.1.9
   H+ + NADH + trans-Hex-2-enoyl-[acyl-carrier protein] → Hexanoyl-ACP (n-C6:0ACP) + NAD+  (cytoplasm)
   Genes: HMPREF1414_RS03580

75. 3-oxoacyl-[acyl-carrier-protein] synthase (n-C8:0), EC 2.3.1.41
   H+ + Hexanoyl-ACP (n-C6:0ACP) + Malonyl-[acyl-carrier protein] → 3-Oxooctanoyl-[acyl-carrier protein] + acyl carrier protein + CO2  (cytoplasm)
   Genes: HMPREF1414_RS04340 and HMPREF1414_RS03545

76. 3-oxoacyl-[acyl-carrier-protein] reductase (n-C8:0), EC 1.1.1.100
   3-Oxooctanoyl-[acyl-carrier protein] + H+ + NADPH ⇌ (R)-3-Hydroxyoctanoyl-[acyl-carrier protein] + NADP+  (cytoplasm)
   Genes: HMPREF1414_RS04350 or HMPREF1414_RS06795 or WP_001160858.1

77. 3-hydroxyacyl-[acyl-carrier-protein] dehydratase (n-C8:0), EC 4.2.1.59
   (R)-3-Hydroxyoctanoyl-[acyl-carrier protein] → H2O + trans-Oct-2-enoyl-[acyl-carrier protein]  (cytoplasm)

78. enoyl-[acyl-carrier-protein] reductase (NADH) (n-C8:0), EC 1.3.1.9
   H+ + NADH + trans-Oct-2-enoyl-[acyl-carrier protein] → NAD+ + Octanoyl-ACP (n-C8:0ACP)  (cytoplasm)
   Genes: HMPREF1414_RS03580

79. 3-oxoacyl-[acyl-carrier-protein] synthase (n-C10:0), EC 2.3.1.41
   H+ + Malonyl-[acyl-carrier protein] + Octanoyl-ACP (n-C8:0ACP) → 3-Oxodecanoyl-[acyl-carrier protein] + acyl carrier protein + CO2  (cytoplasm)
   Genes: HMPREF1414_RS04340 and HMPREF1414_RS03545

80. 3-oxoacyl-[acyl-carrier-protein] reductase (n-C10:0), EC 1.1.1.100
   3-Oxodecanoyl-[acyl-carrier protein] + H+ + NADPH ⇌ (R)-3-Hydroxydecanoyl-[acyl-carrier protein] + NADP+  (cytoplasm)
   Genes: HMPREF1414_RS04350 or HMPREF1414_RS06795 or WP_001160858.1

81. 3-hydroxyacyl-[acyl-carrier-protein] dehydratase (n-C10:0), EC 4.2.1.59
   (R)-3-Hydroxydecanoyl-[acyl-carrier protein] → H2O + trans-Dec-2-enoyl-[acyl-carrier protein]  (cytoplasm)

82. enoyl-[acyl-carrier-protein] reductase (NADH) (n-C10:0), EC 1.3.1.9
   H+ + NADH + trans-Dec-2-enoyl-[acyl-carrier protein] → Decanoyl-ACP (n-C10:0ACP) + NAD+  (cytoplasm)
   Genes: HMPREF1414_RS03580

83. 3-oxoacyl-[acyl-carrier-protein] synthase (n-C12:0), EC 2.3.1.41
   Decanoyl-ACP (n-C10:0ACP) + H+ + Malonyl-[acyl-carrier protein] → 3-Oxododecanoyl-[acyl-carrier protein] + acyl carrier protein + CO2  (cytoplasm)
   Genes: HMPREF1414_RS04340 and HMPREF1414_RS03545

84. 3-oxoacyl-[acyl-carrier-protein] reductase (n-C12:0), EC 1.1.1.100
   3-Oxododecanoyl-[acyl-carrier protein] + H+ + NADPH ⇌ (R)-3-Hydroxydodecanoyl-[acyl-carrier protein] + NADP+  (cytoplasm)
   Genes: HMPREF1414_RS04350 or HMPREF1414_RS06795 or WP_001160858.1

85. 3-hydroxyacyl-[acyl-carrier-protein] dehydratase (n-C12:0), EC 4.2.1.59
   (R)-3-Hydroxydodecanoyl-[acyl-carrier protein] → H2O + trans-Dodec-2-enoyl-[acyl-carrier protein]  (cytoplasm)

86. enoyl-[acyl-carrier-protein] reductase (NADH) (n-C12:0), EC 1.3.1.9
   H+ + NADH + trans-Dodec-2-enoyl-[acyl-carrier protein] → Dodecanoyl-ACP (n-C12:0ACP) + NAD+  (cytoplasm)
   Genes: HMPREF1414_RS03580

87. 3-oxoacyl-[acyl-carrier-protein] synthase (n-C14:0), EC 2.3.1.41
   Dodecanoyl-ACP (n-C12:0ACP) + H+ + Malonyl-[acyl-carrier protein] → 3-Oxotetradecanoyl-[acyl-carrier protein] + acyl carrier protein + CO2  (cytoplasm)
   Genes: HMPREF1414_RS03545 and HMPREF1414_RS04340

88. 3-oxoacyl-[acyl-carrier-protein] reductase (n-C14:0), EC 1.1.1.100
   3-Oxotetradecanoyl-[acyl-carrier protein] + H+ + NADPH ⇌ (R)-3-Hydroxytetradecanoyl-[acyl-carrier protein] + NADP+  (cytoplasm)
   Genes: HMPREF1414_RS04350 or HMPREF1414_RS06795 or WP_001160858.1

89. 3-hydroxyacyl-[acyl-carrier-protein] dehydratase (n-C14:0), EC 4.2.1.59
   (R)-3-Hydroxytetradecanoyl-[acyl-carrier protein] → H2O + trans-Tetradec-2-enoyl-[acyl-carrier protein]  (cytoplasm)

90. enoyl-[acyl-carrier-protein] reductase (NADH) (n-C14:0), EC 1.3.1.9
   H+ + NADH + trans-Tetradec-2-enoyl-[acyl-carrier protein] → Myristoyl-ACP (n-C14:0ACP) + NAD+  (cytoplasm)
   Genes: HMPREF1414_RS03580

91. 3-oxoacyl-[acyl-carrier-protein] synthase (n-C16:0), EC 2.3.1.41
   H+ + Malonyl-[acyl-carrier protein] + Myristoyl-ACP (n-C14:0ACP) → 3-Oxohexadecanoyl-[acyl-carrier protein] + acyl carrier protein + CO2  (cytoplasm)
   Genes: HMPREF1414_RS03545 and HMPREF1414_RS04340

92. 3-oxoacyl-[acyl-carrier-protein] reductase (n-C16:0), EC 1.1.1.100
   3-Oxohexadecanoyl-[acyl-carrier protein] + H+ + NADPH ⇌ R-3-hydroxypalmitoyl-[acyl-carrier protein] + NADP+  (cytoplasm)
   Genes: HMPREF1414_RS04350 or HMPREF1414_RS06795 or WP_001160858.1

93. 3-hydroxyacyl-[acyl-carrier-protein] dehydratase (n-C16:0), EC 4.2.1.59
   R-3-hydroxypalmitoyl-[acyl-carrier protein] → H2O + trans-Hexadec-2-enoyl-[acyl-carrier protein]  (cytoplasm)

94. enoyl-[acyl-carrier-protein] reductase (NADH) (n-C16:0), EC 1.3.1.9
   H+ + NADH + trans-Hexadec-2-enoyl-[acyl-carrier protein] → NAD+ + Palmitoyl-ACP (n-C16:0ACP)  (cytoplasm)
   Genes: HMPREF1414_RS03580

95. 3-oxoacyl-[acyl-carrier-protein] synthase (n-C18:0), EC 2.3.1.41
   H+ + Malonyl-[acyl-carrier protein] + Palmitoyl-ACP (n-C16:0ACP) → 3-Oxooctadecanoyl-[acyl-carrier protein] + acyl carrier protein + CO2  (cytoplasm)
   Genes: HMPREF1414_RS03545 and HMPREF1414_RS04340

96. 3-oxoacyl-[acyl-carrier-protein] reductase (n-C18:0), EC 1.1.1.100
   3-Oxooctadecanoyl-[acyl-carrier protein] + H+ + NADPH ⇌ (R)-3-Hydroxyoctadecanoyl-[acyl-carrier protein] + NADP+  (cytoplasm)
   Genes: HMPREF1414_RS06795 or HMPREF1414_RS04350

97. 3-hydroxyacyl-[acyl-carrier-protein] dehydratase (n-C18:0), EC 4.2.1.59
   (R)-3-Hydroxyoctadecanoyl-[acyl-carrier protein] → H2O + trans-octadec-2-enoyl-[acyl-carrier protein]  (cytoplasm)

98. enoyl-[acyl-carrier-protein] reductase (NADH) (n-C18:0), EC 1.3.1.9
   H+ + NADH + trans-octadec-2-enoyl-[acyl-carrier protein] → NAD+ + Octadecanoyl-ACP (n-C18:0ACP)  (cytoplasm)
   Genes: HMPREF1414_RS03580

99. Fatty Acid Synthase Polyunsaturated Fatty Acid Biosynthesis, EC 2.3.1.85
   3-Oxostearoyl-ACP + H+ + NADPH → 3-Hydroxystearoyl-ACP + NADP+  (cytoplasm)
   Genes: WP_001160858.1